Glycerol and Glycerol-3-phosphate Uptake and Utilization in Leptospira interrogans serovar Lai str. 56601
Subsystem of Leptospira interrogans serovar Lai str. 56601 SEED model (ModelSEED/ProjectNotebooks), a genome-scale metabolic model of Leptospira interrogans serovar Lai str. 56601. It holds 6 reactions and 7 genes.

- ATP + Glycerol <=> ADP + Glycerol-3-phosphate in the cytosol. ATP:glycerol 3-phosphotransferase (EC 2.7.1.30), encoded by peg.2119.
- FAD + Glycerol-3-phosphate <=> Glycerone-phosphate + FADH2 in the cytosol. sn-Glycerol-3-phosphate:(acceptor) 2-oxidoreductase (EC 1.1.99.5), encoded by (peg.2236) or (peg.2261).
- NADP + Glycerol-3-phosphate <=> NADPH + H+ + Glycerone-phosphate in the cytosol. sn-Glycerol-3-phosphate:NADP+ 2-oxidoreductase (EC 1.1.1.94), encoded by (peg.1112) or (peg.3938).
- NAD + Glycerol-3-phosphate <=> NADH + H+ + Glycerone-phosphate in the cytosol. sn-Glycerol-3-phosphate:NAD+ 2-oxidoreductase (EC 1.1.1.8), encoded by (peg.1112) or (peg.3938).
- H2O + Glycerophosphoethanolamine <=> Glycerol-3-phosphate + Aminoethanol in the cytosol. sn-Glycero-3-phosphoethanolamine glycerophosphohydrolase (EC 3.1.4.2), encoded by (peg.339) or (peg.3979).
- H2O + Glycerophosphocholine <=> Glycerol-3-phosphate + Choline in the cytosol. sn-Glycero-3-phosphocholine glycerophosphohydrolase (EC 3.1.4.2), encoded by (peg.339) or (peg.3979).